One subsystem of KBase model GCF_000230895.2, a genome-scale metabolic model of Mycolicibacterium rhodesiae NBB3: 12 reactions and 13 genes.
The model file names no subsystems; reactions are grouped by the subsystem or pathway that their identifiers have in BiGG, VMH, KEGG or MetaCyc, so a group may be only a fragment of its pathway.

- Phosphate + N-Ribosylnicotinamide <-> H+ + Nicotinamide + Ribose 1-phosphate in the cytosol. N-Ribosylnicotinamide:orthophosphate ribosyltransferase (EC 2.4.2.1), encoded by MYCRHN_RS02365. KEGG R02294.
- H2O + Nicotinamide -> NH3 + Niacin in the cytosol. Nicotinamide amidohydrolase (EC 3.5.1.19, 3.5.1.4), encoded by MYCRHN_RS20560 and MYCRHN_RS11960. KEGG R01268.
- Phosphate + Nicotinate D-ribonucleoside <-> H+ + Niacin + Ribose 1-phosphate in the cytosol. Nicotinate D-ribonucleoside:orthophosphate ribosyltransferase (EC 2.4.2.1), encoded by MYCRHN_RS02365. KEGG R02295.
- PPi + Nicotinate ribonucleotide <-> PRPP + Niacin in the cytosol. Nicotinate D-ribonucleotide:diphosphate phosphoribosyltransferase (EC 2.4.2.11), encoded by MYCRHN_RS18800. KEGG R01724.
- H+ + PRPP + Quinolinate -> CO2 + PPi + Nicotinate ribonucleotide in the cytosol. Nicotinate-nucleotide:pyrophosphate phosphoribosyltransferase (carboxylating) (EC 2.4.2.19), encoded by MYCRHN_RS25500. KEGG R03348.
- ATP + Nicotinate ribonucleotide <-> PPi + Deamido-NAD in the cytosol. ATP:nicotinamide-nucleotide adenylyltransferase (EC 2.7.7.1, 2.7.7.18), encoded by MYCRHN_RS20615. KEGG R03005.
- H2O + ATP + L-Glutamine + Deamido-NAD -> NAD + PPi + AMP + L-Glutamate + 2 H+ in the cytosol. Deamido-NAD+:L-glutamine amido-ligase (AMP-forming) (EC 6.3.5.1), encoded by MYCRHN_RS20565. KEGG R00257.
- ATP + NH3 + Deamido-NAD -> NAD + PPi + AMP + 2 H+ in the cytosol. deamido-NAD+:ammonia ligase (AMP-forming) (EC 6.3.1.5, 6.3.5.1), encoded by MYCRHN_RS20565. KEGG R00189.
- NAD + NADPH <-> NADH + NADP in the cytosol. NADPH:NAD+ oxidoreductase (B-specific) (EC 1.6.1.1, 1.6.1.2, 1.6.1.3), encoded by MYCRHN_RS27220 or MYCRHN_RS07855 or MYCRHN_RS07860. KEGG R00112.
- ATP + NAD <-> NADP + ADP + H+ in the cytosol. ATP:NAD+ 2'-phosphotransferase (EC 2.7.1.23), encoded by MYCRHN_RS22800. KEGG R00104.
- O2 + L-Aspartate -> H2O2 + H+ + Iminoaspartate in the cytosol. L-aspartate:oxygen oxidoreductase (EC 1.4.3.16), encoded by MYCRHN_RS25505. KEGG R00481.
- Glycerone-phosphate + Iminoaspartate -> 2 H2O + Phosphate + Quinolinate in the cytosol. glycerone phosphate:iminosuccinate alkyltransferase (cyclizing) (EC 2.5.1.72), encoded by MYCRHN_RS25510. KEGG R04292.

Genes: MYCRHN_RS25510, MYCRHN_RS20565, MYCRHN_RS25500, MYCRHN_RS20560, MYCRHN_RS11960, MYCRHN_RS20615, MYCRHN_RS02365, MYCRHN_RS27220, MYCRHN_RS07855, MYCRHN_RS07860, MYCRHN_RS18800, MYCRHN_RS22800, MYCRHN_RS25505

Subsystem: Nicotinate and nicotinamide metabolism